Pathway: Fatty acid metabolism - Xylocopilactobacillus apis
KEGG pathway xak01212
Organism: Xylocopilactobacillus apis (Prokaryotes > Bacteria > Bacilli > Xylocopilactobacillus)
Genes are placed on KEGG's reference pathway by orthology. The organism may not use every step.
Class: Pathway map

Reactions:
  3-Oxohexanoyl-CoA <=> Butanoyl-CoA + Acetyl-CoA. Acetyl-CoA + Butanoyl-CoA <=> CoA + 3-Oxohexanoyl-CoA (R01177, EC 2.3.1.9). Catalysed by acetyl-CoA C-acetyltransferase: KIMC2_13520.
  Acetoacetyl-CoA <=> Acetyl-CoA. 2 Acetyl-CoA <=> CoA + Acetoacetyl-CoA (R00238, EC 2.3.1.9). Catalysed by acetyl-CoA C-acetyltransferase: KIMC2_13520.
